Phenylalanine metabolism in Helicobacter cinaedi CCUG 18818
Subsystem of AGORA 1.03 Helicobacter cinaedi CCUG 18818, a genome-scale metabolic model of Helicobacter cinaedi CCUG 18818. It holds 11 reactions and 9 genes.

reaction | equation | compartment | EC | gene rule | PMID
DDPA: 3-deoxy-D-arabino-heptulosonate 7-phosphate synthetase | D-Erythrose 4-phosphate + Water + Phosphoenolpyruvate => 2-Dehydro-3-deoxy-D-arabino-heptonate 7-phosphate + hydrogenphosphate | cytosol | 2.5.1.54 | 537971.5.peg.643 | -
DHQS: 3-dehydroquinate synthase | 2-Dehydro-3-deoxy-D-arabino-heptonate 7-phosphate => 3-Dehydroquinate + hydrogenphosphate | cytosol | 4.2.3.4 | 537971.5.peg.828 | -
DHQTi: 3-dehydroquinate dehydratase, irreversible | 3-Dehydroquinate => 3-Dehydroshikimate + Water | cytosol | 4.2.1.10 | 537971.5.peg.2088 | -
SHK3Dr: shikimate dehydrogenase | 3-Dehydroshikimate + proton + Nicotinamide adenine dinucleotide phosphate - reduced <=> Nicotinamide adenine dinucleotide phosphate + Shikimate | cytosol | 1.1.1.25, 1.1.1.282 | 537971.5.peg.238 | -
SHKK: shikimate kinase | ATP + Shikimate => ADP + proton + Shikimate 5-phosphate | cytosol | 2.7.1.71 | 537971.5.peg.2002 | -
PSCVT: 3-phosphoshikimate 1-carboxyvinyltransferase | Phosphoenolpyruvate + Shikimate 5-phosphate <=> 5-O-(1-Carboxyvinyl)-3-phosphoshikimate + hydrogenphosphate | cytosol | 2.5.1.19 | 537971.5.peg.1068 | -
CHORS: chorismate synthase | 5-O-(1-Carboxyvinyl)-3-phosphoshikimate => chorismate + hydrogenphosphate | cytosol | 4.2.3.5 | 537971.5.peg.2097 | -
CHORM: chorismate mutase | chorismate => Prephenate | cytosol | 5.4.99.5 | 537971.5.peg.1745 | -
LARGNAT: L-arogenate:2-oxoglutarate aminotransferase | L-Arogenate + Oxaloacetate <=> L-aspartate(1-) + Prephenate | cytosol | - | 537971.5.peg.1928 | -
PPNDH: prephenate dehydratase | proton + Prephenate => carbon dioxide + Water + keto-phenylpyruvate | cytosol | 4.2.1.51, 4.2.1.91 | 537971.5.peg.1745 | -
PHETA1: Phenylalanine Transaminase | 2-Oxoglutarate + L-phenylalanine <=> L-glutamate(1-) + keto-phenylpyruvate | cytosol | 2.6.1.1, 2.6.1.5, 2.6.1.57 | 537971.5.peg.1928 | -